Selenoamino acid metabolism in Klebsiella pneumoniae subsp pneumoniae KPNIH11
Subsystem of AGORA2 Klebsiella pneumoniae subsp pneumoniae KPNIH11, a genome-scale metabolic model of Klebsiella pneumoniae subsp pneumoniae KPNIH11, version 2.01. It holds 5 reactions and 8 genes.
Reactions are grouped by the subsystem they have in other AGORA2 strains.

reaction | equation | compartment | EC | gene rule | PMID
Cystathionine Gamma-Lyase | H2O + selenomethionine ⇌ 2-Oxobutanoate + Methaneselenol + Ammonium | cytoplasm | 4.4.1.1 | 1094171.3.2925.peg | -
Se-Adenosylselenohomocysteine Hydrolase | H2O + Se-Adenosylselenohomocysteine → Adenosine + Selenohomocysteine | cytoplasm | 3.3.1.1 | WP_002890202.1 or WP_002893884.1 or KPNIH11_RS23235 | -
Selanocystathionine Beta-Synthase | Selenohomocysteine + L-serine → H2O + Selenocystathionine | cytoplasm | 4.2.1.22 | KPNIH11_RS13335 or WP_004150913.1 | -
Selenophosphate Synthase | ATP + H2O + Selenide → AMP + phosphate + Selenophosphate | cytoplasm | 2.7.9.3 | WP_002920552.1 | -
selenocysteine synthase | Selenophosphate + L-Seryl-tRNA(Sec) → H+ + phosphate + L-Selenocysteinyl-tRNA(Sec) | cytoplasm | 2.9.1.1 | WP_004151211.1 | -

Genes: 1094171.3.2925.peg, WP_002890202.1, WP_002893884.1, KPNIH11_RS23235, WP_004151211.1, KPNIH11_RS13335, WP_004150913.1, WP_002920552.1